Integrated stress response (ISR) signaling pathway - Bacillus sp. HBCD-sjtu
KEGG pathway bahb04156
Organism: Bacillus sp. HBCD-sjtu (Prokaryotes > Bacteria > Bacilli > Bacillus)
Derived from the reference map by orthology, which does not show that the pathway is active here.
Only part of this genome's gene assignments is listed here.
Class: Cellular Processes > Cell growth and death

Genes
* groL (CU648_15950): chaperonin GroEL [K04077; EC 5.6.1.7]
